One subsystem of filtered-Reactions.tbl (DriesClose/Validation-PaRMMoSaHN), a genome-scale metabolic model of an organism or community that the file does not name: 19 reactions and 2 genes.

1. Succinyl-CoA:acetyl-CoA C-acyltransferase, EC 2.3.1.9, 2.3.1.16
   CoA + 3-Oxoadipyl-CoA → Acetyl-CoA + Succinyl-CoA  (cytosol)
   Genes: MAHDIM_08525 or MAHDIM_10125

2. acetyl-CoA:propanoyl-CoA 2-C-acetyltransferase, EC 2.3.1.9, 2.3.1.16
   Acetyl-CoA + Propionyl-CoA ⇌ CoA + 2-Methylacetoacetyl-CoA  (cytosol)
   Genes: MAHDIM_08525 or MAHDIM_10125

3. butanoyl-CoA:acetyl-CoA C-butanoyltransferase, EC 2.3.1.9, 2.3.1.16
   Acetyl-CoA + Butyryl-CoA ⇌ CoA + 3-Oxohexanoyl-CoA  (cytosol)
   Genes: MAHDIM_08525 or MAHDIM_10125

4. Octanoyl-CoA:acetyl-CoA C-acyltransferase, EC 2.3.1.9, 2.3.1.16
   Acetyl-CoA + Octanoyl-CoA ⇌ CoA + 3-Oxodecanoyl-CoA  (cytosol)
   Genes: MAHDIM_08525 or MAHDIM_10125

5. myristoyl-CoA:acetylCoA C-myristoyltransferase, EC 2.3.1.9, 2.3.1.16
   Acetyl-CoA + Myristoyl-CoA ⇌ CoA + 3-Oxopalmitoyl-CoA  (cytosol)
   Genes: MAHDIM_08525 or MAHDIM_10125

6. Decanoyl-CoA:acetyl-CoA C-acyltransferase, EC 2.3.1.9, 2.3.1.16
   Acetyl-CoA + Decanoyl-CoA ⇌ CoA + 3-Oxododecanoyl-CoA  (cytosol)
   Genes: MAHDIM_08525 or MAHDIM_10125

7. Hexanoyl-CoA:acetyl-CoA C-acyltransferase, EC 2.3.1.9, 2.3.1.16
   Acetyl-CoA + Hexanoyl-CoA ⇌ CoA + 3-Oxooctanoyl-CoA  (cytosol)
   Genes: MAHDIM_08525 or MAHDIM_10125

8. rxn03796, EC 2.3.1.9, 2.3.1.16
   CoA + Benzoyl acetyl-CoA ⇌ H+ + Acetyl-CoA + Benzoyl-CoA  (cytosol)
   Genes: MAHDIM_08525 or MAHDIM_10125

9. Acyl-CoA:acetyl-CoA C-acyltransferase, EC 2.3.1.9, 2.3.1.16
   Acetyl-CoA + Acyl-CoA ⇌ CoA + 3-Oxoacyl-CoA  (cytosol)
   Genes: MAHDIM_08525 or MAHDIM_10125

10. Lauroyl-CoA:acetyl-CoA C-acyltransferase, EC 2.3.1.9, 2.3.1.16
   Acetyl-CoA + Lauroyl-CoA ⇌ CoA + 3-Oxotetradecanoyl-CoA  (cytosol)
   Genes: MAHDIM_08525 or MAHDIM_10125

11. rxn07681, EC 2.3.1.9, 2.3.1.16
   Acetyl-CoA + OPC6-CoA ⇌ CoA + 3-Oxo-OPC8-CoA  (cytosol)
   Genes: MAHDIM_08525 or MAHDIM_10125

12. rxn07685, EC 2.3.1.9, 2.3.1.16
   Acetyl-CoA + OPC4-CoA ⇌ CoA + 3-Oxo-OPC6-CoA  (cytosol)
   Genes: MAHDIM_08525 or MAHDIM_10125

13. rxn07689, EC 2.3.1.9, 2.3.1.16
   Acetyl-CoA + (+)-7-Isojasmonic acid CoA ⇌ CoA + 3-Oxo-OPC4-CoA  (cytosol)
   Genes: MAHDIM_08525 or MAHDIM_10125

14. rxn07727, EC 2.3.1.9, 2.3.1.16
   Acetyl-CoA + (4Z,7Z,10Z,13Z,16Z,19Z)-Docosahexaenoyl-CoA ⇌ CoA + (6Z,9Z,12Z,15Z,18Z,21Z)-3-Oxotetracosahexa-6,9,12,15,18,21-enoyl-CoA  (cytosol)
   Genes: MAHDIM_08525 or MAHDIM_10125

15. rxn07743, EC 2.3.1.9, 2.3.1.16
   Acetyl-CoA + (4Z,7Z,10Z,13Z,16Z)-Docosapentaenoyl-CoA ⇌ CoA + (6Z,9Z,12Z,15Z,18Z)-3-Oxotetracosapenta-6,9,12,15,18-enoyl-CoA  (cytosol)
   Genes: MAHDIM_08525 or MAHDIM_10125

16. 7-methyl-3-oxo-6-octenoyl-CoA:acetyl-CoA C-acyltransferase, EC 2.3.1.9, 2.3.1.16
   CoA + 7-Methyl-3-oxo-6-octenoyl-CoA ⇌ Acetyl-CoA + 5-Methylhex-4-enoyl-CoA  (cytosol)
   Genes: MAHDIM_08525 or MAHDIM_10125

17. 3-methylcrotonyl-CoA:acetyl-CoA C-acyltransferase, EC 2.3.1.9, 2.3.1.16
   CoA + 5-Methyl-3-oxo-4-hexenoyl-CoA ⇌ H+ + Acetyl-CoA + Dimethylacryloyl-CoA  (cytosol)
   Genes: MAHDIM_08525 or MAHDIM_10125

18. acetyl-CoA C-acyltransferase, putative / 3-ketoacyl-CoA thiolase, putative, EC 2.3.1.9, 2.3.1.16
   CoA + 3alpha,7alpha-Dihydroxy-5beta-24-oxocholestanoyl-CoA → Propionyl-CoA + Chenodeoxyglycocholoyl-CoA  (cytosol)
   Genes: MAHDIM_08525 or MAHDIM_10125

19. 3-ketoacyl-CoA thiolase, EC 2.3.1.9, 2.3.1.16
   CoA + 3-Oxostearoyl-CoA → H+ + Acetyl-CoA + Palmitoyl-CoA  (cytosol)
   Genes: MAHDIM_08525 or MAHDIM_10125

Subsystem: (4Z,7Z,10Z,13Z,16Z)-docosapentaenoate biosynthesis (6-desaturase)